# Thiamine metabolism - Salmonella enterica subsp. enterica serovar 4,[5],12:i:- 08-1736
KEGG pathway seen00730
Organism: Salmonella enterica subsp. enterica serovar 4,[5],12:i:- 08-1736 (Prokaryotes > Bacteria > Enterobacteria > Salmonella)
The steps and any description are KEGG's general ones. This genome's genes are matched to them by orthology.
Class: Metabolism > Metabolism of cofactors and vitamins

Thiamine biosynthesis, prokaryotes, AIR (+ DXP/tyrosine) => TMP/TPP (module M00127, complete in this genome)
(1) Sulfur-carrier protein => Adenylyl-[sulfur-carrier protein]. Sulfur-carrier protein + ATP <=> Adenylyl-[sulfur-carrier protein] + Diphosphate (R07459, EC 2.7.7.73). Catalysed by sulfur carrier protein ThiS adenylyltransferase: SE451236_00090.
(2) Adenylyl-[sulfur-carrier protein] => Thiocarboxy-[sulfur-carrier protein]. [Enzyme]-S-sulfanylcysteine + Adenylyl-[sulfur-carrier protein] + Reduced acceptor <=> AMP + Thiocarboxy-[sulfur-carrier protein] + [Enzyme]-cysteine + Acceptor (R07461, EC 2.8.1.4). Catalysed by tRNA uracil 4-sulfurtransferase: SE451236_08145.
(3) New starting compound: L-Tyrosine => Iminoglycine. L-Tyrosine + S-Adenosyl-L-methionine + Reduced acceptor <=> Iminoglycine + 4-Cresol + 5'-Deoxyadenosine + L-Methionine + Acceptor (R10246, EC 4.1.99.19). Catalysed by 2-iminoacetate synthase: thiH (SE451236_00105).
(4) 1-Deoxy-D-xylulose 5-phosphate + Iminoglycine + Thiocarboxy-[sulfur-carrier protein] => 2-[(2R,5Z)-2-Carboxy-4-methylthiazol-5(2H)-ylidene]ethyl phosphate. 1-Deoxy-D-xylulose 5-phosphate + Iminoglycine + Thiocarboxy-[sulfur-carrier protein] <=> 2-[(2R,5Z)-2-Carboxy-4-methylthiazol-5(2H)-ylidene]ethyl phosphate + Sulfur-carrier protein + 2 H2O (R10247, EC 2.8.1.10). Catalysed by thiazole synthase: SE451236_00100.
(5) 2-[(2R,5Z)-2-Carboxy-4-methylthiazol-5(2H)-ylidene]ethyl phosphate => 2-(2-Carboxy-4-methylthiazol-5-yl)ethyl phosphate. Reaction R09977. No gene is listed for this step.
(6) New starting compound: Aminoimidazole ribotide => 4-Amino-2-methyl-5-(phosphooxymethyl)pyrimidine. Aminoimidazole ribotide + S-Adenosyl-L-methionine <=> 4-Amino-2-methyl-5-(phosphooxymethyl)pyrimidine + 5'-Deoxyadenosine + L-Methionine + Formate + CO (R03472, EC 4.1.99.17). Catalysed by phosphomethylpyrimidine synthase: SE451236_00080.
(7) 4-Amino-2-methyl-5-(phosphooxymethyl)pyrimidine => 4-Amino-5-hydroxymethyl-2-methylpyrimidine diphosphate. ATP + 4-Amino-2-methyl-5-(phosphooxymethyl)pyrimidine <=> ADP + 4-Amino-5-hydroxymethyl-2-methylpyrimidine diphosphate (R04509, EC 2.7.4.7). Catalysed by hydroxymethylpyrimidine/phosphomethylpyrimidine kinase: SE451236_16930.
(8) 4-Amino-5-hydroxymethyl-2-methylpyrimidine diphosphate + 2-(2-Carboxy-4-methylthiazol-5-yl)ethyl phosphate => Thiamin monophosphate. 4-Amino-5-hydroxymethyl-2-methylpyrimidine diphosphate + 2-(2-Carboxy-4-methylthiazol-5-yl)ethyl phosphate <=> Thiamin monophosphate + Diphosphate + CO2 (R10712, EC 2.5.1.3). Catalysed by thiamine-phosphate pyrophosphorylase: SE451236_00085.
(9) Thiamin monophosphate => Thiamin diphosphate. ATP + Thiamin monophosphate <=> ADP + Thiamin diphosphate (R00617, EC 2.7.4.16). Catalysed by thiamine-monophosphate kinase: SE451236_08115.

Thiamine salvage pathway, HMP/HET => TMP (module M00899, complete in this genome)
(1) 5-(2-Hydroxyethyl)-4-methylthiazole => 4-Methyl-5-(2-phosphooxyethyl)thiazole. ATP + 5-(2-Hydroxyethyl)-4-methylthiazole <=> ADP + 4-Methyl-5-(2-phosphooxyethyl)thiazole (R04448, EC 2.7.1.50). Catalysed by hydroxyethylthiazole kinase: SE451236_16935.
(2) New starting compound: 4-Amino-5-hydroxymethyl-2-methylpyrimidine => 4-Amino-2-methyl-5-(phosphooxymethyl)pyrimidine. ATP + 4-Amino-5-hydroxymethyl-2-methylpyrimidine <=> ADP + 4-Amino-2-methyl-5-(phosphooxymethyl)pyrimidine (R03471, EC 2.7.1.49). Catalysed by hydroxymethylpyrimidine/phosphomethylpyrimidine kinase: SE451236_16930.
(3) 4-Amino-2-methyl-5-(phosphooxymethyl)pyrimidine => 4-Amino-5-hydroxymethyl-2-methylpyrimidine diphosphate. Reaction R04509 (SE451236_16930), as in step 7 of module M00127.
(4) 4-Amino-5-hydroxymethyl-2-methylpyrimidine diphosphate + 4-Methyl-5-(2-phosphooxyethyl)thiazole => Thiamin monophosphate. 4-Amino-5-hydroxymethyl-2-methylpyrimidine diphosphate + 4-Methyl-5-(2-phosphooxyethyl)thiazole <=> Diphosphate + Thiamin monophosphate (R03223, EC 2.5.1.3). Catalysed by thiamine-phosphate pyrophosphorylase: SE451236_00085.

Further reactions
  Thiamin monophosphate => Thiamine. Thiamin monophosphate + H2O <=> Thiamine + Orthophosphate (R02135, EC 3.1.3.100). Catalysed by ribosome biogenesis GTPase / thiamine phosphate phosphatase: SE451236_04780.
  Thiamin diphosphate => Thiamin monophosphate. Thiamin diphosphate + H2O <=> Thiamin monophosphate + Orthophosphate (R00615, EC 3.6.1.-). Catalysed by ribosome biogenesis GTPase / thiamine phosphate phosphatase: SE451236_04780.
  Thiamin diphosphate => Thiamin triphosphate. Thiamin diphosphate + ADP <=> Thiamin triphosphate + AMP (R11319, EC 2.7.4.3). Catalysed by adenylate kinase: adk (SE451236_08460).
  Thiamine => Thiamin monophosphate. ATP + Thiamine <=> ADP + Thiamin monophosphate (R02134, EC 2.7.1.89). Catalysed by thiamine kinase: thiK (SE451236_11890).
  D-Glyceraldehyde 3-phosphate + Pyruvate => 1-Deoxy-D-xylulose 5-phosphate. Pyruvate + D-Glyceraldehyde 3-phosphate <=> 1-Deoxy-D-xylulose 5-phosphate + CO2 (R05636, EC 2.2.1.7). Catalysed by 1-deoxy-D-xylulose-5-phosphate synthase: SE451236_08130.
  [Enzyme]-cysteine + L-Cysteine => [Enzyme]-S-sulfanylcysteine. [Enzyme]-cysteine + L-Cysteine <=> [Enzyme]-S-sulfanylcysteine + L-Alanine (R07460, EC 2.8.1.7). Catalysed by cysteine desulfurase: SE451236_18940.

Modules complete in this genome
  Thiamine biosynthesis, prokaryotes, AIR (+ DXP/tyrosine) => TMP/TPP (M00127)
  Thiamine salvage pathway, HMP/HET => TMP (M00899)
